Lysine biosynthesis in an organism or community that the file does not name
Subsystem of Model Exported from COBRA Toolbox (emilpaulitz/PCM), a genome-scale metabolic model of an organism or community that the file does not name. It holds 21 reactions and 7 genes.

1. ATP:L-aspartate 4-phosphotransferase (R00480_EXP_1), EC 2.7.2.4
   Adenosine 5-triphosphate + Aspartate -> Adenosine 5-diphosphate + Aspartyl-4-phosphate  (chloroplast)
   Genes: ATYo_0_3G11090

2. L-Aspartate-4-semialdehyde:NADP+ oxidoreductase (phosphorylating) (reversible) (R02291_REV), EC 1.2.1.11
   NADPH + H+, proton + Aspartyl-4-phosphate -> NADP+ + Orthophosphate + Aspartate 4-semialdehyde  (chloroplast)

3. L-Homoserine:NAD+ oxidoreductase (reversible) (R01773_REV), EC 1.1.1.3
   NADH + H+, proton + Aspartate 4-semialdehyde -> Homoserine + NAD+  (chloroplast)
   Genes: ATYo_0_4G27170

4. L-Homoserine:NAD+ oxidoreductase (R01773), EC 1.1.1.3
   Homoserine + NAD+ -> NADH + H+, proton + Aspartate 4-semialdehyde  (chloroplast)
   Genes: ATYo_0_4G27170

5. L-homoserine:NADP+ oxidoreductase (reversible) (R01775_REV), EC 1.1.1.3
   NADPH + H+, proton + Aspartate 4-semialdehyde -> NADP+ + Homoserine  (chloroplast)
   Genes: ATYo_0_4G27170

6. L-homoserine:NADP+ oxidoreductase (R01775), EC 1.1.1.3
   NADP+ + Homoserine -> NADPH + H+, proton + Aspartate 4-semialdehyde  (chloroplast)
   Genes: ATYo_0_4G27170

7. 2,3,4,5-tetrahydrodipicolinate:NAD+ 4-oxidoreductase (reversible) (R04198_REV_EXP_1), EC 1.17.1.8
   NADH + H+, proton + (2S,4S)-4-Hydroxy-2,3,4,5-tetrahydrodipicolinate -> H2O, water + 2,3,4,5-Tetrahydrodipicolinate + NAD+  (chloroplast)
   Genes: ATYo_0_2G42480

8. 2,3,4,5-tetrahydrodipicolinate:NAD+ 4-oxidoreductase (R04198_EXP_1), EC 1.17.1.8
   H2O, water + 2,3,4,5-Tetrahydrodipicolinate + NAD+ -> NADH + H+, proton + (2S,4S)-4-Hydroxy-2,3,4,5-tetrahydrodipicolinate  (chloroplast)
   Genes: ATYo_0_2G42480

9. 2,3,4,5-tetrahydrodipicolinate:NAD+ 4-oxidoreductase (reversible) (R04198_REV_EXP_2), EC 1.17.1.8
   NADH + H+, proton + (2S,4S)-4-Hydroxy-2,3,4,5-tetrahydrodipicolinate -> H2O, water + 2,3,4,5-Tetrahydrodipicolinate + NAD+  (chloroplast)
   Genes: ATYo_0_3G54600

10. 2,3,4,5-tetrahydrodipicolinate:NAD+ 4-oxidoreductase (R04198_EXP_2), EC 1.17.1.8
   H2O, water + 2,3,4,5-Tetrahydrodipicolinate + NAD+ -> NADH + H+, proton + (2S,4S)-4-Hydroxy-2,3,4,5-tetrahydrodipicolinate  (chloroplast)
   Genes: ATYo_0_3G54600

11. 2,3,4,5-tetrahydrodipicolinate:NADP+ 4-oxidoreductase (reversible) (R04199_REV_EXP_1), EC 1.17.1.8
   NADPH + H+, proton + (2S,4S)-4-Hydroxy-2,3,4,5-tetrahydrodipicolinate -> H2O, water + NADP+ + 2,3,4,5-Tetrahydrodipicolinate  (chloroplast)
   Genes: ATYo_0_2G42480

12. 2,3,4,5-tetrahydrodipicolinate:NADP+ 4-oxidoreductase (R04199_EXP_1), EC 1.17.1.8
   H2O, water + NADP+ + 2,3,4,5-Tetrahydrodipicolinate -> NADPH + H+, proton + (2S,4S)-4-Hydroxy-2,3,4,5-tetrahydrodipicolinate  (chloroplast)
   Genes: ATYo_0_2G42480

13. 2,3,4,5-tetrahydrodipicolinate:NADP+ 4-oxidoreductase (reversible) (R04199_REV_EXP_2), EC 1.17.1.8
   NADPH + H+, proton + (2S,4S)-4-Hydroxy-2,3,4,5-tetrahydrodipicolinate -> H2O, water + NADP+ + 2,3,4,5-Tetrahydrodipicolinate  (chloroplast)
   Genes: ATYo_0_3G54600

14. 2,3,4,5-tetrahydrodipicolinate:NADP+ 4-oxidoreductase (R04199_EXP_2), EC 1.17.1.8
   H2O, water + NADP+ + 2,3,4,5-Tetrahydrodipicolinate -> NADPH + H+, proton + (2S,4S)-4-Hydroxy-2,3,4,5-tetrahydrodipicolinate  (chloroplast)
   Genes: ATYo_0_3G54600

15. LL-2,6-diaminoheptanedioate:2-oxoglutarate aminotransferase (reversible) (R07613_REV), EC 2.6.1.83
   H2O, water + Glutamate + H+, proton + 2,3,4,5-Tetrahydrodipicolinate -> alpha-Ketoglutarate, 2-Oxoglutarate + Diaminopimelate  (chloroplast)
   Genes: ATYo_0_4G41110

16. LL-2,6-diaminoheptanedioate:2-oxoglutarate aminotransferase (R07613), EC 2.6.1.83
   alpha-Ketoglutarate, 2-Oxoglutarate + Diaminopimelate -> H2O, water + Glutamate + H+, proton + 2,3,4,5-Tetrahydrodipicolinate  (chloroplast)
   Genes: ATYo_0_4G41110

17. LL-2,6-Diaminoheptanedioate 2-epimerase (R02735), EC 5.1.1.7
   Diaminopimelate -> meso-Diaminopimelate  (chloroplast)
   Genes: ATYo_0_3G48720

18. LL-2,6-Diaminoheptanedioate 2-epimerase (reversible) (R02735_REV), EC 5.1.1.7
   meso-Diaminopimelate -> Diaminopimelate  (chloroplast)
   Genes: ATYo_0_3G48720

19. L-Aspartate-4-semialdehyde:NADP+ oxidoreductase (phosphorylating) (R02291), EC 1.2.1.11
   NADP+ + Orthophosphate + Aspartate 4-semialdehyde -> NADPH + H+, proton + Aspartyl-4-phosphate  (chloroplast)

20. ATP:L-aspartate 4-phosphotransferase (R00480_EXP_2), EC 2.7.2.4
   Adenosine 5-triphosphate + Aspartate -> Adenosine 5-diphosphate + Aspartyl-4-phosphate  (chloroplast)
   Genes: ATYo_0_4G27170

21. ATP:L-aspartate 4-phosphotransferase (R00480_EXP_3), EC 2.7.2.4
   Adenosine 5-triphosphate + Aspartate -> Adenosine 5-diphosphate + Aspartyl-4-phosphate  (chloroplast)
   Genes: ATYo_0_5G21060